AGORA2 Leuconostoc mesenteroides ERR2221167: Squalene and cholesterol synthesis
Organism: Leuconostoc mesenteroides ERR2221167
5 reactions and 5 genes.
Reactions are grouped by the subsystem they have in other AGORA2 strains.

- CoA + H+ + Hydroxymethylglutaryl-CoA <-> Acetoacetyl-CoA + Acetyl-CoA + H2O in the cytoplasm. Hydroxymethylglutaryl CoA synthase (EC 2.3.3.10), encoded by ERR2221167.contigs.RAST.CDS.319.
- ATP + (R)-mevalonate -> (R)-5-phosphonatomevalonate(3-) + ADP + H+ in the cytoplasm. Mevalonate Kinase (ATP) Cytosol, encoded by ERR2221167.contigs.RAST.CDS.1927.
- (R)-5-phosphonatomevalonate(3-) + ATP -> (R)-5-Diphosphomevalonate + ADP in the cytoplasm. Phosphomevalonate Kinase, Cytosol, encoded by ERR2221167.contigs.RAST.CDS.1925.
- (R)-5-Diphosphomevalonate + ATP -> ADP + CO2 + Isopentenyl diphosphate + phosphate in the cytoplasm. Diphosphomevalonate Decarboxylase, Cytosol, encoded by ERR2221167.contigs.RAST.CDS.1926.
- Isopentenyl diphosphate <-> Dimethylallyl diphosphate in the cytoplasm. Isopentenyl-Diphosphate D-Isomerase (EC 5.3.3.2), encoded by ERR2221167.contigs.RAST.CDS.1924.

Genes: ERR2221167.contigs.RAST.CDS.1926, ERR2221167.contigs.RAST.CDS.319, ERR2221167.contigs.RAST.CDS.1924, ERR2221167.contigs.RAST.CDS.1927, ERR2221167.contigs.RAST.CDS.1925